One subsystem of filtered-Reactions.tbl (DriesClose/Validation-PaRMMoSaHN), a genome-scale metabolic model of an organism or community that the file does not name: 4 reactions and 2 genes.

1. deamido-NAD+:ammonia ligase (AMP-forming), EC 6.3.5.1
   NH3 + ATP + Deamido-NAD => 2 H+ + NAD + AMP + PPi  (cytosol)
   Genes: BPNJPA_10820

2. Deamido-NAD+:L-glutamine amido-ligase (AMP-forming), EC 6.3.5.1
   H2O + ATP + L-Glutamine + Deamido-NAD => 2 H+ + NAD + L-Glutamate + AMP + PPi  (cytosol)
   Genes: BPNJPA_10820

3. Nicotinate D-ribonucleotide:diphosphate phosphoribosyltransferase, EC 6.3.4.21, 2.4.2.11
   PRPP + Niacin => PPi + Nicotinate ribonucleotide  (cytosol)
   Genes: BPNJPA_02240

4. nicotinic acid mononucleotide pyrophosphorylase, EC 6.3.4.21, 2.4.2.11
   H2O + ATP + PRPP + Niacin => H+ + ADP + Phosphate + PPi + Nicotinate ribonucleotide  (cytosol)
   Genes: BPNJPA_02240

Genes: BPNJPA_10820, BPNJPA_02240

Subsystem: NAD salvage pathway I (PNC VI cycle)